A KEGG organism pathway
Organism: Acinetobacter sp. NyZ410 (Prokaryotes > Bacteria > other Gammaproteobacteria > Acinetobacter)
Genes are placed on KEGG's reference pathway by orthology. The organism may not use every step.
Only part of this genome's gene assignments is listed here.

Reaction sequence 1 (genes listed for only part of it)
1) Tetrahydrofolate <=> 5,10-Methylenetetrahydrofolate. 5,10-Methylenetetrahydrofolate + Glycine + H2O <=> Tetrahydrofolate + L-Serine (R00945, EC 2.1.2.1). Catalysed by glycine hydroxymethyltransferase: MTO68_07395.
2) 5,10-Methylenetetrahydrofolate <=> 5,10-Methenyltetrahydrofolate. 5,10-Methylenetetrahydrofolate + NADP+ <=> 5,10-Methenyltetrahydrofolate + NADPH (R01220, EC 1.5.1.5). Catalysed by methylenetetrahydrofolate dehydrogenase (NADP+) / methenyltetrahydrofolate cyclohydrolase: folD (MTO68_05370).
3) 5,10-Methenyltetrahydrofolate <=> 10-Formyltetrahydrofolate. 5,10-Methenyltetrahydrofolate + H2O <=> 10-Formyltetrahydrofolate + H+ (R01655, EC 3.5.4.9). Catalysed by methylenetetrahydrofolate dehydrogenase (NADP+) / methenyltetrahydrofolate cyclohydrolase: folD.
4) 10-Formyltetrahydrofolate <=> Tetrahydrofolate. Reaction R00943.

Reaction sequence 2 (genes listed for only part of it)
1) L-Methionine => S-Adenosyl-L-methionine. Orthophosphate + Diphosphate + S-Adenosyl-L-methionine <=> ATP + L-Methionine + H2O (R00177, EC 2.5.1.6). Catalysed by S-adenosylmethionine synthetase: metK (MTO68_14010).
2) S-Adenosyl-L-methionine => S-Adenosyl-L-homocysteine. Reaction R04858.
3) S-Adenosyl-L-homocysteine => L-Homocysteine. S-Adenosyl-L-homocysteine + H2O <=> Adenosine + L-Homocysteine (R00192, EC 3.13.2.1). Catalysed by adenosylhomocysteinase: ahcY (MTO68_16230).
4) L-Serine + L-Homocysteine => L-Cystathionine. Reaction R01290.

Further reactions
- Choline => Betaine aldehyde. Choline + Acceptor <=> Betaine aldehyde + Reduced acceptor (R01025, EC 1.1.99.1). Catalysed by choline dehydrogenase: betA (MTO68_17895).
- 5,10-Methylenetetrahydrofolate => 5-Methyltetrahydrofolate. 5-Methyltetrahydrofolate + NAD+ <=> 5,10-Methylenetetrahydrofolate + NADH + H+ (R07168, EC 1.5.1.54). Catalysed by methylenetetrahydrofolate reductase (NADH): metF (MTO68_16235).
- 10-Formyltetrahydrofolate => Tetrahydrofolate. 10-Formyltetrahydrofolate + H2O <=> Formate + Tetrahydrofolate (R00944, EC 3.5.1.10). Catalysed by formyltetrahydrofolate deformylase: purU (MTO68_02480).
- 10-Formyltetrahydrofolate <=> Tetrahydrofolate. 10-Formyltetrahydrofolate + 1-(5'-Phosphoribosyl)-5-amino-4-imidazolecarboxamide <=> Tetrahydrofolate + 1-(5'-Phosphoribosyl)-5-formamido-4-imidazolecarboxamide (R04560, EC 2.1.2.3). Catalysed by phosphoribosylaminoimidazolecarboxamide formyltransferase / IMP cyclohydrolase: purH (MTO68_14445).

Other genes on the map
- lpdA (MTO68_16855): dihydrolipoyl dehydrogenase [K00382; EC 1.8.1.4]
- lpdA (MTO68_17845): dihydrolipoyl dehydrogenase [K00382; EC 1.8.1.4]
- gcvH (MTO68_12245): glycine cleavage system H protein [K02437]

Name of this pathway: One carbon pool by folate - Acinetobacter sp. NyZ410
KEGG pathway acny00670
Class: Metabolism > Metabolism of cofactors and vitamins
